Alternate Carbon and Nitrogen source, Amines and Polyamines Metabolism in an organism or community that the file does not name
Subsystem of 796_or_mb1_mdr_rdr_dp_mb2_lib_bz_fix (JorgeAEP/JorgeEspejel_MasterThesis), a genome-scale metabolic model of an organism or community that the file does not name. It holds 20 reactions and 11 genes.
The model file names no subsystems; reactions are grouped by the subsystem or pathway that their identifiers have in BiGG, VMH, KEGG or MetaCyc, so a group may be only a fragment of its pathway.

1. Betaine-aldehyde dehydrogenase (BETALDHy), EC 1.2.1.8
   Betaine aldehyde + H2O + NADP+ → Glycine betaine + 2 H+ + NADPH  (cytosol)

2. Glycine betaine demethylase (GBDM)
   Glycine betaine + H2O + O2 → N,N-Dimethylglycine + Formaldehyde + Hydrogen peroxide  (cytosol)

3. Dimethylglycine dehydrogenase (DMGDH2)
   N,N-Dimethylglycine + H2O + NAD+ ⇌ Formaldehyde + H+ + NADH + Sarcosine  (cytosol)
   Genes: CPMLCC_02532

4. CHOLINE-SULFATASE-RXN (CHOLSH), EC 3.1.6.6
   Choline sulfate + H2O → Choline + H+ + Sulfate  (cytosol)

5. Carnitine 3 dehydrogenase (CRNDH)
   L-Carnitine + NAD+ → 3 dehydrocarnitine + H+ + NADH  (cytosol)

6. 3 oxoacid CoA transferase  Succinyl CoA dehydrocarnitine (OCOAT4)
   3 dehydrocarnitine + Succinyl-CoA → 3 dehydrocarnitine coenzyme A + Succinate  (cytosol)
   Genes: CPMLCC_01186 and CPMLCC_03172

7. Glycine betaine CoA C acetyltransferase (GLYBACT1r)
   CoA + 3 dehydrocarnitine coenzyme A ⇌ Acetyl-CoA + Glycine betaine coenzyme A  (cytosol)
   Genes: CPMLCC_03807 or CPMLCC_03981

8. Glycine betaine CoA thioesterase (GLYBCOAT)
   Glycine betaine coenzyme A + H2O → CoA + Glycine betaine + H+  (cytosol)

9. Putrescine Transaminase  pyruvate (PTRCTA2)
   Putrescine + Pyruvate → 4-Aminobutanal + L-Alanine  (cytosol)
   Genes: CPMLCC_02543

10. Gamma glutamyl delta amino valeric acid hydrolase (GG15DAPAH)
   Gamma glutamyl gamma delta Aminovalerate acid + H2O → 5-Aminopentanoate + L-Glutamate  (cytosol)
   Genes: CPMLCC_03990

11. Gamma glutamyl cadaverine synthase (GG15DAPS)
   1,5-Diaminopentane + ATP + L-Glutamate → ADP + Gamma glutamyl cadaverine synthase + H+ + Phosphate  (cytosol)
   Genes: CPMLCC_02542 or CPMLCC_02548

12. Gamma glutamyl cadaverine oxidase (GG15DAPO)
   Gamma glutamyl cadaverine synthase + H2O + O2 → Gamma glutamyl delta Aminopentanal + Hydrogen peroxide + Ammonium  (cytosol)
   Genes: CPMLCC_02541

13. Gamma glutamyl delta aminovalerate dehydrogenase (GG15DAPDxr)
   Gamma glutamyl delta Aminopentanal + H2O + NAD+ ⇌ Gamma glutamyl gamma delta Aminovalerate acid + 2 H+ + NADH  (cytosol)
   Genes: CPMLCC_02551

14. Gamma glutamyl diaminopropane synthase (GGDAPS)
   1 3 Diaminopropane + ATP + L-Glutamate → ADP + Gamma glutamyl diaminopropane + H+ + Phosphate  (cytosol)
   Genes: CPMLCC_02542 or CPMLCC_02548

15. Gamma glutamyl diaminopropane oxidase (GGDAPO)
   Gamma glutamyl diaminopropane + H2O + O2 → Gamma glutamyl beta Aminopropion aldehyde + Hydrogen peroxide + Ammonium  (cytosol)

16. Gamma glutamyl beta aminopropionate dehydrogenase (GGDAPDxr)
   Gamma glutamyl beta Aminopropion aldehyde + H2O + NAD+ ⇌ Gamma glutamyl gamma beta Aminopropionate + 2 H+ + NADH  (cytosol)
   Genes: CPMLCC_02551

17. Gamma glutamyl beta aminopropionic acid hydrolase (GGDAPAH)
   Gamma glutamyl gamma beta Aminopropionate + H2O → Beta-Alanine + L-Glutamate  (cytosol)
   Genes: CPMLCC_03990

18. Gamma glutamyl spermidine synthase (GGSPMDS)
   ATP + L-Glutamate + Spermidine → ADP + Gamma glutamyl spermidine + H+ + Phosphate  (cytosol)
   Genes: CPMLCC_02542

19. Gamma glutamyl spermidine oxidase (GGSPMDO)
   Gamma glutamyl spermidine + H2O + O2 → 1 3 Diaminopropane + Gamma-glutamyl-gamma-butyraldehyde + Hydrogen peroxide  (cytosol)
   Genes: CPMLCC_02541

20. Gamma glutamyl gamma aminobutyric acid dehydrogenase (GGGABADxr)
   Gamma-glutamyl-gamma-butyraldehyde + H2O + NAD+ ⇌ Gamma-glutamyl-gamma aminobutyric acid + 2 H+ + NADH  (cytosol)
   Genes: CPMLCC_02551